A KEGG organism pathway
Organism: Luteolibacter sp. Populi (Prokaryotes > Bacteria > Verrucomicrobiota > Luteolibacter)
Derived from the reference map by orthology, which does not show that the pathway is active here.
Only part of this genome's gene assignments is listed here.

Reaction sequence 1
Step 1: Pimeloyl-[acyl-carrier protein] => 8-Amino-7-oxononanoate. Pimeloyl-[acyl-carrier protein] + L-Alanine <=> 8-Amino-7-oxononanoate + Acyl-carrier protein + CO2 (R10124, EC 2.3.1.47). Catalysed by 8-amino-7-oxononanoate synthase: ABWK72_07605.
Step 2: New starting compound: Pimeloyl-CoA => 8-Amino-7-oxononanoate. Pimeloyl-CoA + L-Alanine <=> 8-Amino-7-oxononanoate + CoA + CO2 (R03210, EC 2.3.1.47). Catalysed by 8-amino-7-oxononanoate synthase: ABWK72_07605.
Step 3: 8-Amino-7-oxononanoate => 7,8-Diaminononanoate. S-Adenosyl-L-methionine + 8-Amino-7-oxononanoate <=> S-Adenosyl-4-methylthio-2-oxobutanoate + 7,8-Diaminononanoate (R03231, EC 2.6.1.62). Catalysed by adenosylmethionine---8-amino-7-oxononanoate aminotransferase: bioA (ABWK72_19495).
Step 4: 7,8-Diaminononanoate => Dethiobiotin. ATP + 7,8-Diaminononanoate + CO2 <=> ADP + Orthophosphate + Dethiobiotin (R03182, EC 6.3.3.3). Catalysed by dethiobiotin synthetase: bioD (ABWK72_11615).
Step 5: Dethiobiotin => Biotin. Dethiobiotin + Sulfur donor + 2 S-Adenosyl-L-methionine + 2 e- + 2 H+ <=> Biotin + 2 L-Methionine + 2 5'-Deoxyadenosine (R01078, EC 2.8.1.6). Catalysed by biotin synthase: bioB (ABWK72_08580).

Further reactions
* 3-Ketoglutaryl-[acp] methyl ester => 3-Hydroxyglutaryl-[acp] methyl ester. 3-Ketoglutaryl-[acp] methyl ester + NADPH + H+ <=> 3-Hydroxyglutaryl-[acp] methyl ester + NADP+ (R10116, EC 1.1.1.100). Catalysed by 3-oxoacyl-[acyl-carrier protein] reductase: ABWK72_20230.
* 3-Ketopimeloyl-[acp] methyl ester => 3-Hydroxypimeloyl-[acp] methyl ester. 3-Ketopimeloyl-[acp] methyl ester + NADPH + H+ <=> 3-Hydroxypimeloyl-[acp] methyl ester + NADP+ (R10120, EC 1.1.1.100). Catalysed by 3-oxoacyl-[acyl-carrier protein] reductase: ABWK72_20230.
* 8-Amino-7-(carboxyamino)nonanoate => Dethiobiotin. 8-Amino-7-(carboxyamino)nonanoate + ATP <=> Dethiobiotin + ADP + Orthophosphate (R12934, EC 6.3.3.3). Catalysed by dethiobiotin synthetase: bioD.

The pathway described above: Biotin metabolism - Luteolibacter sp. Populi
KEGG pathway lup00780
Class: Metabolism > Metabolism of cofactors and vitamins

Modules complete in this genome
* Biotin biosynthesis, pimeloyl-ACP/CoA => biotin (M00123)
